AGORA2 Escherichia coli 97 0007: Glycine, serine, alanine, and threonine metabolism
Organism: Escherichia coli 97 0007
22 reactions and 42 genes.

1. aspartate kinase, irreversible
   L-aspartate + ATP -> 4-Phospho-L-aspartate + ADP  (cytosol)
   Genes: (BD66_RS00350 or BD66_RS02530 or BD66_RS02135) or (WP_050561997.1 or BD66_RS02440)

2. aspartate-semialdehyde dehydrogenase, EC 1.2.1.11
   L-Aspartate 4-semialdehyde + NADP+ + phosphate <-> 4-Phospho-L-aspartate + H+ + NADPH  (cytosol)
   Genes: (WP_000799956.1 or BD66_RS05545) or (BD66_RS05545 or WP_000799956.1)

3. choline dehydrogenase, EC 1.1.1.-, 1.1.1.1
   Choline + NAD+ -> betaine aldehyde + H+ + NADH  (cytosol)
   Genes: BD66_RS21285 or (BD66_RS04830 or BD66_RS00955 or BD66_RS21185 or BD66_RS15970 or BD66_RS04385)

4. betaine-aldehyde dehydrogenase, EC 1.2.1.8
   betaine aldehyde + H2O + NAD+ -> glycine betaine + 2 H+ + NADH  (cytosol)
   Genes: BD66_RS21280

5. betaine-aldehyde dehydrogenase, EC 1.2.1.8
   betaine aldehyde + H2O + NADP+ -> glycine betaine + 2 H+ + NADPH  (cytosol)
   Genes: BD66_RS21280

6. homoserine dehydrogenase (NADH), EC 1.1.1.3
   L-homoserine + NAD+ <-> L-Aspartate 4-semialdehyde + H+ + NADH  (cytosol)
   Genes: (BD66_RS00350 or BD66_RS02530) or (BD66_RS00350 or BD66_RS02530)

7. homoserine dehydrogenase (NADPH), EC 1.1.1.3
   L-homoserine + NADP+ <-> L-Aspartate 4-semialdehyde + H+ + NADPH  (cytosol)
   Genes: (BD66_RS00350 or BD66_RS02530) or (BD66_RS02530 or BD66_RS00350)

8. homoserine kinase, EC 2.7.1.39
   ATP + L-homoserine -> ADP + H+ + O-phosphonato-L-homoserine(2-)  (cytosol)
   Genes: WP_000241671.1 or BD66_RS00345

9. Threonine Synthase, EC 4.2.3.1
   H2O + O-phosphonato-L-homoserine(2-) -> phosphate + L-threonine  (cytosol)
   Genes: BD66_RS00340 or WP_000781063.1

10. Threonine aldolase
   L-threonine -> Acetaldehyde + Glycine  (cytosol)
   Genes: BD66_RS18560 or WP_000566359.1

11. glycine-cleavage complex, EC 1.4.4.2
   Glycine + H+ + Lipoylprotein -> S-Aminomethyldihydrolipoylprotein + CO2  (cytosol)
   Genes: BD66_RS08030

12. glycine cleavage complex, EC 2.1.2.10
   S-Aminomethyldihydrolipoylprotein + 5,6,7,8-Tetrahydrofolate -> Dihydrolipolprotein + 5,10-Methylenetetrahydrofolate + Ammonium  (cytosol)
   Genes: (BD66_RS08025 and BD66_RS08020) or (BD66_RS09940 or WP_001028610.1)

13. glycine-cleavage complex, EC 1.8.1.4
   Dihydrolipolprotein + NAD+ -> H+ + Lipoylprotein + NADH  (cytosol)
   Genes: BD66_RS22305 or (BD66_RS08025 and BD66_RS08030) or (unknown gene and BD66_RS08025 and unknown gene)

14. Glycine Hydroxymethyltransferase, Reversible, EC 2.1.2.1
   L-serine + 5,6,7,8-Tetrahydrofolate <-> Glycine + H2O + 5,10-Methylenetetrahydrofolate  (cytosol)
   Genes: (WP_000919165.1 or BD66_RS09680) or BD66_RS11175

15. glycine C-acetyltransferase, EC 2.3.1.29
   Acetyl-CoA + Glycine <-> L-2-amino-3-oxobutanoic acid + CoA  (cytosol)
   Genes: BD66_RS04260

16. L-threonine dehydrogenase, EC 1.1.1.103
   NAD+ + L-threonine -> L-2-amino-3-oxobutanoic acid + H+ + NADH  (cytosol)
   Genes: (WP_000646002.1 or BD66_RS04265) or (BD66_RS04265 or WP_000646002.1)

17. L-Threonine Deaminase, EC 4.3.1.19
   L-threonine -> 2-Oxobutanoate + Ammonium  (cytosol)
   Genes: BD66_RS06985 or BD66_RS03375

18. O-carbamoyl-L-serine ammonia-lyase (decarboxylating; pyruvate-forming)
   H2O + H+ + O-Carbamoyl-L-serine <-> CO2 + 2 Ammonium + Pyruvate  (cytosol)
   Genes: WP_000626399.1

19. 3-Phospho-D-glycerateNAD+ 2-oxidoreductase, EC 1.1.1.95
   3-Phospho-D-glycerate + NAD+ <-> 3-phosphonatooxypyruvate(3-) + H+ + NADH  (cytosol)
   Genes: BD66_RS07985 or WP_001151604.1

20. Phosphoserine Transaminase, EC 2.6.1.52
   3-phosphonatooxypyruvate(3-) + L-glutamate -> 2-Oxoglutarate + O-Phospho-L-serine  (cytosol)
   Genes: BD66_RS18370

21. Phosphoserine Phosphatase (L-Serine), EC 3.1.3.3
   H2O + O-Phospho-L-serine -> phosphate + L-serine  (cytosol)
   Genes: WP_001132955.1 or BD66_RS00430

22. d_Serine deaminase, EC 4.3.1.18
   D-serine -> Ammonium + Pyruvate  (cytosol)
   Genes: BD66_RS23525 or WP_009624155.1

Genes: WP_000799956.1, BD66_RS05545, BD66_RS00350, BD66_RS02530, BD66_RS02135, WP_050561997.1, BD66_RS02440, BD66_RS21280, BD66_RS21285, BD66_RS04830, BD66_RS00955, BD66_RS21185, BD66_RS15970, BD66_RS04385, BD66_RS08030, BD66_RS08025, BD66_RS08020, BD66_RS09940, WP_001028610.1, BD66_RS22305, WP_000919165.1, BD66_RS09680, BD66_RS11175, BD66_RS04260, WP_000241671.1, BD66_RS00345, WP_000626399.1, BD66_RS07985, WP_001151604.1, BD66_RS18370, WP_001132955.1, BD66_RS00430, BD66_RS23525, WP_009624155.1, BD66_RS18560, WP_000566359.1, WP_000646002.1, BD66_RS04265, BD66_RS06985, BD66_RS03375, BD66_RS00340, WP_000781063.1